GCA_002959915.1 (dienerlab/2026_strain_course): L-isoleucine biosynthesis II
Organism: an organism or community that the file does not name
19 reactions and 9 genes.

- 2-Oxoglutarate + L-Leucine <=> L-Glutamate + 4MOP in the cytosol. L-Leucine:2-oxoglutarate aminotransferase (EC 2.6.1.42), encoded by PPDE01000008_1_135. KEGG R01090; MetaNetX MNXR96229.
- 2-Oxoglutarate + L-Valine <=> L-Glutamate + 3-Methyl-2-oxobutanoate in the cytosol. L-Valine:2-oxoglutarate aminotransferase (EC 2.6.1.42), encoded by PPDE01000008_1_135. KEGG R01214; MetaNetX MNXR96230.
- 2-Oxoglutarate + L-Isoleucine <=> L-Glutamate + 3MOP in the cytosol. L-Isoleucine:2-oxoglutarate aminotransferase (EC 2.6.1.42), encoded by PPDE01000008_1_135. KEGG R02199; MetaNetX MNXR96228.
- 2,3-Dihydroxy-isovalerate => H2O + 3-Methyl-2-oxobutanoate in the cytosol. 2,3-Dihydroxy-3-methylbutanoate hydro-lyase (EC 4.2.1.9), encoded by PPDE01000003_1_253. KEGG R01209; MetaNetX MNXR106867.
- (2R)-2,3-dihydroxy-3-methylbutanoate => H2O + 3-Methyl-2-oxobutanoate in the cytosol. (R)-2,3-Dihydroxy-3-methylbutanoate hydro-lyase (EC 4.2.1.9), encoded by PPDE01000003_1_253.
- H+ + 2 Pyruvate => CO2 + ALCTT in the cytosol. pyruvate:pyruvate acetaldehydetransferase (decarboxylating) (EC 2.2.1.6), encoded by PPDE01000003_1_255 or PPDE01000008_1_352 or PPDE01000010_1_22. KEGG R00006; MetaNetX MNXR106335.
- ALCTT + TPP <=> Pyruvate + 2-Hydroxyethyl-ThPP in the cytosol. 2-Acetolactate pyruvate-lyase (carboxylating) (EC 2.2.1.6), encoded by PPDE01000003_1_255 or PPDE01000008_1_352 or PPDE01000010_1_22. KEGG R03050; MetaNetX MNXR107912.
- H+ + Pyruvate + TPP => CO2 + 2-Hydroxyethyl-ThPP in the cytosol. pyruvate:thiamin diphosphate acetaldehydetransferase (decarboxylating) (EC 2.2.1.6), encoded by PPDE01000003_1_255 or PPDE01000008_1_352 or PPDE01000010_1_22. KEGG R00014; MetaNetX MNXR102428.
- 2-Hydroxyethyl-ThPP + 2-Oxobutyrate <=> TPP + 2-Aceto-2-hydroxybutanoate in the cytosol. (S)-2-Aceto-2-hydroxybutanoate pyruvate-lyase (carboxylating) (EC 2.2.1.6), encoded by PPDE01000003_1_255 or PPDE01000008_1_352 or PPDE01000010_1_22.
- TPP + (2S)-2-hydroxy-2-methyl-3-oxobutanoate <=> Pyruvate + 2-Hydroxyethyl-ThPP in the cytosol. (S)-2-Acetolactate pyruvate-lyase (carboxylating) (EC 2.2.1.6), encoded by PPDE01000003_1_255 or PPDE01000008_1_352 or PPDE01000010_1_22.
- H2O + Pyruvate + Acetyl-CoA => H+ + CoA + D-Citramalate in the cytosol. rxn05109 (EC 2.3.3.21), encoded by PPDE01000005_1_21. KEGG R07399; MetaNetX MNXR111048.
- D-Citramalate <=> H2O + Citraconate in the cytosol. (R)-2-Methylmalate hydro-lyase (EC 4.2.1.35), encoded by PPDE01000005_1_22. KEGG R03896; MetaNetX MNXR108509.
- H2O + Citraconate <=> D-erythro-3-Methylmalate in the cytosol. rxn02751, encoded by PPDE01000005_1_22. KEGG R03898; MetaNetX MNXR96730.
- NAD + D-erythro-3-Methylmalate => CO2 + NADH + 2-Oxobutyrate in the cytosol. (2R,3S)-3-methylmalate:NAD+ oxidoreductase (EC 1.1.1.85), encoded by PPDE01000005_1_24. KEGG R00994; MetaNetX MNXR106779.
- H+ + Pyruvate + 2-Oxobutyrate => CO2 + 2-Aceto-2-hydroxybutanoate in the cytosol. pyruvate:2-oxobutanoate acetaldehydetransferase (decarboxylating) (EC 2.2.1.6), encoded by PPDE01000003_1_255 or PPDE01000008_1_352 or PPDE01000010_1_22.
- H+ + NADPH + 2-Aceto-2-hydroxybutanoate <=> NADP + 2,3-Dihydroxy-3-methylvalerate in the cytosol. ketol-acid reductoisomerase (2-Acetolactate) (EC 1.1.1.86), encoded by PPDE01000003_1_258.
- 2,3-Dihydroxy-3-methylvalerate => H2O + 3MOP in the cytosol. (R)-2,3-Dihydroxy-3-methylpentanoate hydro-lyase (EC 4.2.1.9), encoded by PPDE01000003_1_253.
- 2,3-Dihydroxy-3-methylvalerate => H2O + (R)-2-Oxo-3-methylpentanoate in the cytosol. dihydroxy-acid dehydratase (2,3-dihydroxy-3-methylpentanoate) (EC 4.2.1.9), encoded by PPDE01000003_1_253.
- H+ + 2 Pyruvate => CO2 + (2S)-2-hydroxy-2-methyl-3-oxobutanoate in the cytosol. pyruvate:pyruvate acetaldehydetransferase (decarboxylating) (EC 2.2.1.6), encoded by PPDE01000003_1_255 or PPDE01000008_1_352 or PPDE01000010_1_22.